Flagellar assembly - Streptococcus pneumoniae JJA (serotype 14)
KEGG pathway sjj02040
Organism: Streptococcus pneumoniae JJA (serotype 14) (Prokaryotes > Bacteria > Bacilli > Streptococcus)
Genes are placed on KEGG's reference pathway by orthology. The organism may not use every step.
Class: Cellular Processes > Cell motility

Genes:
- SPJ_0177: ABC transporter substrate-binding protein - amino acid transport [K02424]
- SPJ_1011: RNA polymerase sigma factor RpoD (Sigma-A) (Sigma-43) [K03086]
